# Ribosome - Borreliella afzelii K78
KEGG pathway bafe03010
Organism: Borreliella afzelii K78 (Prokaryotes > Bacteria > Spirochaetota > Borreliella)
Projected from a reference pathway through KEGG orthologs, so not all of it need apply to this organism.
Class: Genetic Information Processing > Translation

[Genes]
* BAFK78_125: ribosomal protein S1 [K02945]
* BAFK78_121: ribosomal protein S2 [K02967]
* rpsC (BAFK78_485): ribosomal protein S3 [K02982]
* rpsD (BAFK78_620): ribosomal protein S4 [K02986]
* rpsE (BAFK78_496): ribosomal protein S5 [K02988]
* BAFK78_113: ribosomal protein S6 [K02990]
* rpsG (BAFK78_380): ribosomal protein S7 [K02992]
* rpsH (BAFK78_493): ribosomal S8 family protein [K02994]
* rpsI (BAFK78_331): ribosomal protein S9 [K02996]
* rpsJ (BAFK78_478): ribosomal protein S10 [K02946]
* rpsK (BAFK78_502): ribosomal S11 family protein [K02948]
* rpsL (BAFK78_381): ribosomal protein S12 [K02950]
* rpsM (BAFK78_501): ribosomal protein S13 [K02952]
* rpsN (BAFK78_492): ribosomal S14p/S29e family protein [K02954]
* rpsO (BAFK78_818): ribosomal protein S15 [K02956]
* rpsP (BAFK78_704): ribosomal protein S16 [K02959]
* rpsQ (BAFK78_488): ribosomal protein S17 [K02961]
* BAFK78_111: ribosomal protein S18 [K02963]
* rpsS (BAFK78_483): ribosomal protein S19 [K02965]
* BAFK78_230: ribosomal S20 family protein [K02968]
* rpsU (BAFK78_252): ribosomal protein S21 [K02970]
* rplA (BAFK78_386): ribosomal protein L1 [K02863]
* rplB (BAFK78_482): ribosomal protein L2 [K02886]
* rplC (BAFK78_479): ribosomal L3 family protein [K02906]
* rplD (BAFK78_480): ribosomal protein L4 [K02926]
* rplE (BAFK78_491): ribosomal protein L5 [K02931]
* rplF (BAFK78_494): ribosomal L6 family protein [K02933]
* rplL (BAFK78_384): ribosomal protein L7/L12 [K02935]
* BAFK78_110: ribosomal protein L9 [K02939]
* rplJ (BAFK78_385): ribosomal L10 family protein [K02864]
* rplK (BAFK78_387): ribosomal protein L11 [K02867]
* rplM (BAFK78_332): ribosomal protein L13 [K02871]
* rplN (BAFK78_489): ribosomal protein L14 [K02874]
* rplO (BAFK78_498): ribosomal protein L15 [K02876]
* rplP (BAFK78_486): ribosomal protein L16 [K02878]
* rplQ (BAFK78_504): ribosomal protein L17 [K02879]
* rplR (BAFK78_495): ribosomal protein L18 [K02881]
* rplS (BAFK78_708): ribosomal protein L19 [K02884]
* rplT (BAFK78_184): ribosomal protein L20 [K02887]
* rplU (BAFK78_791): ribosomal protein L21 [K02888]
* rplV (BAFK78_484): ribosomal protein L22 [K02890]
* rplW (BAFK78_481): ribosomal L23 family protein [K02892]
* rplX (BAFK78_490): ribosomal protein L24 [K02895]
* BAFK78_800: ribosomal protein L25, Ctc-form [K02897]
* rpmA (BAFK78_793): ribosomal protein L27 [K02899]
* rpmB (BAFK78_343): ribosomal protein L28 [K02902]
* rpmC (BAFK78_487): ribosomal protein L29 [K02904]
* rpmD (BAFK78_497): ribosomal protein L30 [K02907]
* rpmE (BAFK78_226): ribosomal protein L31 [K02909]
* rpmF (BAFK78_711): ribosomal protein L32 [K02911]
* rpmG (BAFK78_391): ribosomal protein L33 [K02913]
* rpmH (BAFK78_438): ribosomal protein L34 [K02914]
* rpmI (BAFK78_185): ribosomal protein L35 [K02916]
* rpmJ (BAFK78_500): ribosomal protein L36 [K02919]
* rrsB (BAFK78_423): putative 16S ribosomal RNA [K01977]
* rrsA (BAFK78_425): 16S ribosomal RNA [K01977]
* rrlB (BAFK78_417): 23S ribosomal RNA [K01980]
* rrlA (BAFK78_419): 23S ribosomal RNA [K01980]
* rrfB (BAFK78_416): 5S ribosomal RNA [K01985]
* rrfA (BAFK78_418): 5S ribosomal RNA [K01985]
